# Quorum sensing - Chlamydia trachomatis Sweden2
KEGG pathway csw02024
Organism: Chlamydia trachomatis Sweden2 (Prokaryotes > Bacteria > Chlamydiota > Chlamydia)
Genes are placed on KEGG's reference pathway by orthology. The organism may not use every step.
Class: Cellular Processes > Cellular community - prokaryotes

Genes:
  xasA (SW2_2171): glutamate/gamma-aminobutyrate antiporter [K20265]
  ribD (SW2_7421): Riboflavin biosynthesis protein (diaminohydroxyphosphoribosylaminopyrimidine deaminase) [K11752; EC 3.5.4.26, 1.1.1.193]
  oppA3 (SW2_1991): oligopeptide transport system binding protein [K15580]
  oppB (SW2_2001): oligopeptide transport system membrane permease [K15581]
  oppC (SW2_2011): oligopeptide transport system membrane permease [K15582]
  oppF (SW2_2031): oligopeptide transport system ATP-binding protein [K15583]
  oppD (SW2_2021): oligopeptide transport system ATP-binding protein [K10823]
  oppA (SW2_1401): oligopeptide transport system binding protein [K02035]
  oppA2 (SW2_1761): Oligopeptide transport system binding protein [K02035]
  oppA4 (SW2_4891): oligopeptide transport system, binding protein [K02035]
  oppB2 (SW2_4881): oligopeptide transport system membrane permease [K02033]
  oppC2 (SW2_4871): oligonucleotide transport system permease [K02034]
  dppD (SW2_7021): ABC transport protein, ATPase component [K02031]
  dppF (SW2_7011): ABC transport protein, ATPase component [K02032]
  oxaA (SW2_2531): inner membrane protein [K03217]
  secF (SW2_4571): protein translocase (secFG fusion protein) [K12257]
  secE (SW2_3231): protein translocase subunit [K03073]
  secG (SW2_3571): preprotein translocase [K03075]
  secY (SW2_5201): protein translocase subunit [K03076]
  SW2_7531: preprotein translocase [K03210]
  secA (SW2_7131): preprotein translocase subunit [K03070; EC 7.4.2.8]
  ftsY (SW2_8351): Cell Division Protein [K03110]
  ffh (SW2_0251): signal recognition particle, subunit FFH/SRP54 [K03106; EC 3.6.5.4]
